# Amino sugar and nucleotide sugar metabolism - Helicobacter pylori F30
KEGG pathway hpf00520
Organism: Helicobacter pylori F30 (Prokaryotes > Bacteria > Campylobacterota > Helicobacter)
Genes are placed on KEGG's reference pathway by orthology. The organism may not use every step.
Class: Metabolism > Glycan biosynthesis and metabolism

[UDP-MurNAc biosynthesis, Fru-6P => UDP-MurNAc (module M00995, complete in this genome)]
(1) D-Fructose 6-phosphate => D-Glucosamine 6-phosphate. L-Glutamine + D-Fructose 6-phosphate <=> L-Glutamate + D-Glucosamine 6-phosphate (R00768, EC 2.6.1.16). Catalysed by glutamine---fructose-6-phosphate transaminase (isomerizing): glmS (HPF30_1403).
(2) D-Glucosamine 6-phosphate <=> alpha-D-Glucosamine 1-phosphate. alpha-D-Glucosamine 1-phosphate <=> D-Glucosamine 6-phosphate (R02060, EC 5.4.2.10). Catalysed by phosphoglucosamine mutase: glmM (HPF30_1225).
(3) alpha-D-Glucosamine 1-phosphate => N-Acetyl-alpha-D-glucosamine 1-phosphate. Acetyl-CoA + alpha-D-Glucosamine 1-phosphate <=> CoA + N-Acetyl-alpha-D-glucosamine 1-phosphate (R05332, EC 2.3.1.157). Catalysed by bifunctional UDP-N-acetylglucosamine pyrophosphorylase / glucosamine-1-phosphate N-acetyltransferase: glmU (HPF30_0648).
(4) N-Acetyl-alpha-D-glucosamine 1-phosphate => UDP-N-acetyl-alpha-D-glucosamine. UTP + N-Acetyl-alpha-D-glucosamine 1-phosphate <=> Diphosphate + UDP-N-acetyl-alpha-D-glucosamine (R00416, EC 2.7.7.23). Catalysed by bifunctional UDP-N-acetylglucosamine pyrophosphorylase / glucosamine-1-phosphate N-acetyltransferase: glmU.
(5) UDP-N-acetyl-alpha-D-glucosamine => UDP-N-acetyl-3-(1-carboxyvinyl)-D-glucosamine. Phosphoenolpyruvate + UDP-N-acetyl-alpha-D-glucosamine <=> UDP-N-acetyl-3-(1-carboxyvinyl)-D-glucosamine + Orthophosphate (R00660, EC 2.5.1.7). Catalysed by UDP-N-acetylglucosamine 1-carboxyvinyltransferase: murA (HPF30_0680).
(6) UDP-N-acetyl-3-(1-carboxyvinyl)-D-glucosamine => UDP-N-acetylmuramate. UDP-N-acetylmuramate + NAD+ <=> UDP-N-acetyl-3-(1-carboxyvinyl)-D-glucosamine + NADH + H+ (R03191, EC 1.3.1.98). Catalysed by UDP-N-acetylmuramate dehydrogenase: murB (HPF30_1287). Alternatively: UDP-N-acetylmuramate + NADP+ <=> UDP-N-acetyl-3-(1-carboxyvinyl)-D-glucosamine + NADPH + H+ (R03192, EC 1.3.1.98). Catalysed by UDP-N-acetylmuramate dehydrogenase: murB.

[UDP-Glc biosynthesis, Glc => UDP-Glc (module M00549, complete in this genome)]
(1) alpha-D-Glucose => alpha-D-Glucose 6-phosphate. ATP + alpha-D-Glucose <=> ADP + alpha-D-Glucose 6-phosphate (R01786, EC 2.7.1.2). Catalysed by glucokinase: glk (HPF30_0286).
(2) alpha-D-Glucose 6-phosphate <=> D-Glucose 1-phosphate. D-Glucose 1-phosphate <=> alpha-D-Glucose 6-phosphate (R00959, EC 5.4.2.2). Catalysed by phosphomannomutase / phosphoglucomutase: algC (HPF30_0122).
(3) D-Glucose 1-phosphate <=> UDP-glucose. UTP + D-Glucose 1-phosphate <=> Diphosphate + UDP-glucose (R00289, EC 2.7.7.9). Catalysed by UTP--glucose-1-phosphate uridylyltransferase: galU (HPF30_0682).

[GDP-Man biosynthesis, Man => GDP-Man (module M01015, partly present)]
(1) D-Mannose => D-Mannose 6-phosphate. Reaction R01326. No gene is listed for this step.
(2) D-Mannose 6-phosphate <=> D-Mannose 1-phosphate (R01818, EC 5.4.2.8). Catalysed by phosphomannomutase / phosphoglucomutase: algC.
(3) D-Mannose 1-phosphate <=> GDP-mannose. GTP + D-Mannose 1-phosphate <=> Diphosphate + GDP-mannose (R00885, EC 2.7.7.13). Catalysed by mannose-1-phosphate guanylyltransferase: algA (HPF30_1256).

[Further reactions]
UDP-glucose <=> UDP-alpha-D-galactose (R00291, EC 5.1.3.2). Catalysed by UDP-glucose 4-epimerase: galE (HPF30_0294).
alpha-D-Glucose 6-phosphate <=> beta-D-Fructose 6-phosphate (R02740, EC 5.3.1.9). Catalysed by glucose-6-phosphate isomerase: pgi (HPF30_0224).
alpha-D-Glucose 6-phosphate <=> D-Fructose 6-phosphate (R13199, EC 5.3.1.9). Catalysed by glucose-6-phosphate isomerase: pgi.

[Modules complete in this genome]
UDP-Glc biosynthesis, Glc => UDP-Glc (M00549)
UDP-GlcNAc biosynthesis, prokaryotes, Fru-6P => UDP-GlcNAc (M00909)
UDP-MurNAc biosynthesis, Fru-6P => UDP-MurNAc (M00995)
